Pathway: Homologous recombination - Synechococcus sp. JA-2-3B'a(2-13)
KEGG pathway cyb03440
Organism: Synechococcus sp. JA-2-3B'a(2-13) (Prokaryotes > Bacteria > Cyanobacteriota > Synechococcus)
Genes are placed on KEGG's reference pathway by orthology. The organism may not use every step.
Class: Genetic Information Processing > Replication and repair

Homologous recombination (HR) is essential for the accurate repair of DNA double-strand breaks (DSBs), potentially lethal lesions. HR takes place in the late S-G2 phase of the cell cycle and involves the generation of a single-stranded region of DNA, followed by strand invasion, formation of a Holliday junction, DNA synthesis using the intact strand as a template, branch migration and resolution. It is investigated that RecA/Rad51 family proteins play a central role. The breast cancer susceptibility protein Brca2 and the RecQ helicase BLM (Bloom syndrome mutated) are tumor suppressors that maintain genome integrity, at least in part, through HR.

Genes:
- recJ-1 (CYB_0828): single-stranded-DNA-specific exonuclease RecJ [K07462; EC 3.1.-.-]
- recJ-2 (CYB_1106): single-stranded-DNA-specific exonuclease RecJ [K07462; EC 3.1.-.-]
- CYB_0117: putative single-strand binding protein [K03111]
- CYB_1663: single-strand binding family protein [K03111]
- recF (CYB_2719): DNA replication and repair protein RecF [K03629]
- recO (CYB_2559): DNA repair protein RecO [K03584]
- recR (CYB_2895): recombination protein RecR [K06187]
- recA (CYB_1961): recA protein [K03553]
- ruvA (CYB_0546): Holliday junction DNA helicase RuvA [K03550]
- ruvB (CYB_0432): Holliday junction DNA helicase RuvB [K03551; EC 5.6.2.4]
- ruvC (CYB_0493): crossover junction endodeoxyribonuclease RuvC [K01159; EC 3.1.21.10]
- recG (CYB_2808): ATP-dependent DNA helicase RecG [K03655; EC 5.6.2.4]
- dnaE (CYB_1183): DNA polymerase III, alpha subunit [K02337; EC 2.7.7.7]
- dnaN (CYB_1539): DNA polymerase III, beta subunit [K02338; EC 2.7.7.7]
- dnaX (CYB_1304): DNA polymerase III, subunits gamma and tau [K02343; EC 2.7.7.7]
- holA (CYB_2699): DNA polymerase III, delta subunit [K02340; EC 2.7.7.7]
- CYB_1099: putative DNA polymerase III, delta' subunit [K02341; EC 2.7.7.7]
- priA (CYB_2227): primosomal protein N' [K04066; EC 5.6.2.4]
